Methane metabolism in Veillonella denticariosi JCM 15641
Subsystem of 1298594.4 (emmamglass/ProbioticsAndWomensHealth), a genome-scale metabolic model of Veillonella denticariosi JCM 15641. It holds 9 reactions and 10 genes.
The model file names no subsystems; reactions are grouped by the subsystem or pathway that their identifiers have in BiGG, VMH, KEGG or MetaCyc, so a group may be only a fragment of its pathway.
Gene identifiers with a prefix, such as mig:Metig_1201, appear to be sequence matches in KEGG and can belong to other species.

1. Hydrogen:Coenzyme F420 Oxidoreductase (rxn06299_c), EC 1.12.98.1
   Coenzyme F420 + H2 + H+ <=> Reduced coenzyme F420  (cytosol)
   Genes: mig:Metig_1201

2. Fructose-Bisphosphate Aldolase, Putative (rxn31335_c), EC 4.1.2.13
   Glycerone-phosphate + Glyceraldehyde3-phosphate <=> D-fructose-1,6-bisphosphate  (cytosol)
   Genes: scj:SCANT_v1c09820 or vrm:44547418_01220

3. Phosphofructokinase (rxn34257_c), EC 2.7.1.11
   ATP + D-fructose-6-phosphate <=> ADP + H+ + D-fructose-1,6-bisphosphate  (cytosol)
   Genes: vrm:44547418_01088

4. Fructose-1,6-Bisphosphatase, Putative / D-Fructose-1,6-Bisphosphate 1-Phosphohydrolase, Putative / Fbpase, Putative (rxn31218_c), EC 3.1.3.11
   H2O + D-fructose-1,6-bisphosphate <=> Phosphate + D-fructose-6-phosphate  (cytosol)
   Genes: vrm:44547418_00538

5. (2S)-Lactyl-2-Diphospho-5'-Guanosine:7,8-Didemethyl-8-Hydroxy-5-Deazariboflavin Lactylphosphotransferase (rxn16235_c), EC 2.7.8.28
   7,8-didemethyl-8-hydroxy-5-deazariboflavin + lactyl-(2)-diphospho-(5')-guanosine => 10-[(2S,3S,4R)-5-{[(1S)-1-carboxylatoethyl phosphonato]oxy}-2,3,4-trihydroxypentyl]-8-hydroxy- 2,4-dioxo-2H,3H,4H,10H-pyrimido[4,5-b]quinolin-3-ide + H+ + GMP  (cytosol)
   Genes: mth:MTH_1018

6. carbon-monoxide,water:ferredoxin oxidoreductase (rxn33380_c), EC 1.2.7.4
   CO2 + 3 H+ + Reducedferredoxin <=> CO + H2O + Oxidizedferredoxin  (cytosol)
   Genes: vrm:44547418_00230

7. 5,10-methylenetetrahydromethanopterin:glycine hydroxymethyltransferase (rxn15964_c), EC 2.1.2.-, 2.1.2.1
   H4MPT + L-Serine <=> 5,10-Methylenetetrahydromethanopterin + H2O + Glycine  (cytosol)
   Genes: vdn:NCTC11831_00800

8. rxn07849 (rxn07849_c), EC 1.2.99.5
   Formylmethanofuran + H2O <=> Methanofuran + Formate  (cytosol)
   Genes: drt:Dret_1225

9. Methylamine:L-glutamate N-methyltransferase (rxn01160_c), EC 2.1.1.21
   Methanamine + L-Glutamate <=> N-Methyl-L-glutamate + NH3  (cytosol)
   Genes: cts:Ctha_0161

Genes: mig:Metig_1201, scj:SCANT_v1c09820, vrm:44547418_01220, mth:MTH_1018, vrm:44547418_00230, vdn:NCTC11831_00800, vrm:44547418_01088, drt:Dret_1225, cts:Ctha_0161, vrm:44547418_00538